pentose phosphate pathway (non-oxidative branch) II in an organism or community that the file does not name
Subsystem of GCA_014131695.1 (dienerlab/2026_strain_course), a genome-scale metabolic model of an organism or community that the file does not name. It holds 19 reactions and 9 genes.

- PPi + D-fructose-6-phosphate -> Phosphate + H+ + D-fructose-1,6-bisphosphate in the cytosol. diphosphate:D-fructose-6-phosphate 1-phosphotransferase (EC 2.7.1.90), encoded by CP036346_1_1093 or CP036346_1_1370 or CP036346_1_2901 or CP036346_1_2941 or CP036346_1_990.
- D-fructose-1,6-bisphosphate <-> Glycerone-phosphate + Glyceraldehyde3-phosphate in the cytosol. D-fructose-1,6-bisphosphate D-glyceraldehyde-3-phosphate-lyase (glycerone-phosphate-forming) (EC 4.1.2.13), encoded by CP036346_1_339 or CP036346_1_892.
- Sedoheptulose 1,7-bisphosphate <-> Glycerone-phosphate + D-Erythrose4-phosphate in the cytosol. Sedoheptulose 1,7-bisphosphate D-glyceraldehyde-3-phosphate-lyase (EC 4.1.2.13), encoded by CP036346_1_339 or CP036346_1_892.
- D-fructose-1-phosphate <-> Glycerone-phosphate + D-Glyceraldehyde in the cytosol. D-Fructose 1-phosphate D-glyceraldehyde-3-phosphate-lyase (EC 4.1.2.13), encoded by CP036346_1_339 or CP036346_1_892.
- 1,6-di-O-phosphonato-beta-D-fructofuranose <-> Glycerone-phosphate + Glyceraldehyde3-phosphate in the cytosol. beta-D-fructose-1,6-bisphosphate D-glyceraldehyde-3-phosphate-lyase (glycerone-phosphate-forming) (EC 4.1.2.13), encoded by CP036346_1_339 or CP036346_1_892.
- D-fructose-6-phosphate + Glyceraldehyde3-phosphate <-> D-Xylulose5-phosphate + D-Erythrose4-phosphate in the cytosol. D-Fructose 6-phosphate:D-glyceraldehyde-3-phosphate glycolaldehyde transferase (EC 2.2.1.1), encoded by CP036346_1_1559 or CP036346_1_551.
- D-Ribulose5-phosphate <-> D-Xylulose5-phosphate in the cytosol. D-Ribulose-5-phosphate 3-epimerase (EC 5.1.3.1), no gene assigned.
- Glyceraldehyde3-phosphate + Sedoheptulose7-phosphate <-> ribose-5-phosphate + D-Xylulose5-phosphate in the cytosol. Sedoheptulose-7-phosphate:D-glyceraldehyde-3-phosphate glycolaldehyde transferase (EC 2.2.1.1), encoded by CP036346_1_1559 or CP036346_1_551.
- ribose-5-phosphate <-> D-Ribulose5-phosphate in the cytosol. D-ribose-5-phosphate aldose-ketose-isomerase (EC 5.3.1.6), no gene assigned.
- alpha-D-Ribose 5-phosphate <-> D-Ribulose5-phosphate in the cytosol. D-ribose-5-phosphate aldose-ketose-isomerase (EC 5.3.1.6), no gene assigned.
- ribose-5-phosphate + Aminofructose 6-phosphate <-> Sedoheptulose7-phosphate + Iminoerythrose 4-phosphate in the cytosol. sedoheptulose-7-phosphate:D-glyceraldehyde-3-phosphate glycolaldehydetransferase (EC 2.2.1.1), encoded by CP036346_1_1559 or CP036346_1_551.
- TPP + Sedoheptulose7-phosphate <-> ribose-5-phosphate + 2-(1,2-Dihydroxyethyl)-TPP in the cytosol. D-Sedoheptulose-7-phosphate:thiamin diphosphate glycolaldehydetransferase (EC 2.2.1.1), encoded by CP036346_1_1559 or CP036346_1_551.
- TPP + D-Xylulose5-phosphate <-> Glyceraldehyde3-phosphate + 2-(1,2-Dihydroxyethyl)-TPP in the cytosol. D-xylulose-5-phosphate:thiamin diphosphate glycolaldehydetransferase (EC 2.2.1.1), encoded by CP036346_1_1559 or CP036346_1_551.
- Glyceraldehyde3-phosphate + Sedoheptulose7-phosphate <-> D-Xylulose5-phosphate + alpha-D-Ribose 5-phosphate in the cytosol. Sedoheptulose-7-phosphate:D-glyceraldehyde-3-phosphate glycolaldehyde transferase (EC 2.2.1.1), encoded by CP036346_1_1559 or CP036346_1_551.
- Glyceraldehyde3-phosphate + 6-O-phosphonato-beta-D-fructofuranose <-> D-Xylulose5-phosphate + D-Erythrose4-phosphate in the cytosol. beta-D-Fructose 6-phosphate:D-glyceraldehyde-3-phosphate glycolaldehyde transferase (EC 2.2.1.1), encoded by CP036346_1_1559 or CP036346_1_551.
- Aminofructose 6-phosphate + alpha-D-Ribose 5-phosphate <-> Sedoheptulose7-phosphate + Iminoerythrose 4-phosphate in the cytosol. sedoheptulose-7-phosphate:D-glyceraldehyde-3-phosphate glycolaldehydetransferase (EC 2.2.1.1), encoded by CP036346_1_1559 or CP036346_1_551.
- TPP + Sedoheptulose7-phosphate <-> 2-(1,2-Dihydroxyethyl)-TPP + alpha-D-Ribose 5-phosphate in the cytosol. D-Sedoheptulose-7-phosphate:thiamin diphosphate glycolaldehydetransferase (EC 2.2.1.1), encoded by CP036346_1_1559 or CP036346_1_551.
- PPi + 6-O-phosphonato-beta-D-fructofuranose -> Phosphate + H+ + 1,6-di-O-phosphonato-beta-D-fructofuranose in the cytosol. diphosphate:beta-D-fructose-6-phosphate 1-phosphotransferase (EC 2.7.1.90), encoded by CP036346_1_1093 or CP036346_1_1370 or CP036346_1_2901 or CP036346_1_2941 or CP036346_1_990.
- L-ribulose-5-phosphate <-> L-Xylulose 5-phosphate in the cytosol. Ribulose Phosphate 3 Epimerase (EC 5.1.3.1), no gene assigned.